Cardiolipin Biosynthesis CL(8:0/19:0/i-22:0/24:0) (SMP0709867)

Organism: Rattus norvegicus
Category: Metabolite Pathway / Metabolic
Propagated by homology from SMP0245319

Description
Cardiolipin (CL) is an important component of the inner mitochondrial membrane where it constitutes about 20% of the total lipid composition. It is essential for the optimal function of numerous enzymes that are involved in mitochondrial energy metabolism (Wikipedia). Cardiolipin biosynthesis occurs mainly in the mitochondria, but there also exists an alternative synthesis route for CDP-diacylglycerol that takes place in the endoplasmic reticulum. This second route may supplement this pathway. All membrane-localized enzymes are coloured dark green in the image. First, dihydroxyacetone phosphate (or glycerone phosphate) from glycolysis is used by the cytosolic enzyme glycerol-3-phosphate dehydrogenase [NAD(+)] to synthesize sn-glycerol 3-phosphate. Second, the mitochondrial outer membrane enzyme glycerol-3-phosphate acyltransferase esterifies an acyl-group to the sn-1 position of sn-glycerol 3-phosphate to form 1-acyl-sn-glycerol 3-phosphate (lysophosphatidic acid or LPA). Third, the enzyme 1-acyl-sn-glycerol-3-phosphate acyltransferase converts LPA into phosphatidic acid (PA or 1,2-diacyl-sn-glycerol 3-phosphate) by esterifying an acyl-group to the sn-2 position of the glycerol backbone. PA is then transferred to the inner mitochondrial membrane to continue cardiolipin synthesis. Fourth, magnesium-dependent phosphatidate cytidylyltransferase catalyzes the conversion of PA into CDP-diacylglycerol. Fifth, CDP-diacylglycerol--glycerol-3-phosphate 3-phosphatidyltransferase synthesizes phosphatidylglycerophosphate (PGP). Sixth, phosphatidylglycerophosphatase and protein-tyrosine phosphatase dephosphorylates PGP to form phosphatidylglycerol (PG). Last, cardiolipin synthase catalyzes the synthesis of cardiolipin by transferring a phosphatidyl group from a second CDP-diacylglycerol to PG. It requires a divalent metal cation cofactor.

References
PMID 15057822, PMID 22673903, PMID 15489334, PMID 15632090